Cardiolipin Biosynthesis CL(18:1(9Z)/22:5(4Z,7Z,10Z,13Z,16Z)/18:0/18:1(9Z)) (SMP0654903)

Organism: Rattus norvegicus
Category: Metabolite Pathway / Metabolic
Propagated by homology from SMP0215957

Summary:
Cardiolipin (CL) is an important component of the inner mitochondrial membrane where it constitutes about 20% of the total lipid composition. It is essential for the optimal function of numerous enzymes that are involved in mitochondrial energy metabolism (Wikipedia). Cardiolipin biosynthesis occurs mainly in the mitochondria, but there also exists an alternative synthesis route for CDP-diacylglycerol that takes place in the endoplasmic reticulum. This second route may supplement this pathway. All membrane-localized enzymes are coloured dark green in the image. First, dihydroxyacetone phosphate (or glycerone phosphate) from glycolysis is used by the cytosolic enzyme glycerol-3-phosphate dehydrogenase [NAD(+)] to synthesize sn-glycerol 3-phosphate. Second, the mitochondrial outer membrane enzyme glycerol-3-phosphate acyltransferase esterifies an acyl-group to the sn-1 position of sn-glycerol 3-phosphate to form 1-acyl-sn-glycerol 3-phosphate (lysophosphatidic acid or LPA). Third, the enzyme 1-acyl-sn-glycerol-3-phosphate acyltransferase converts LPA into phosphatidic acid (PA or 1,2-diacyl-sn-glycerol 3-phosphate) by esterifying an acyl-group to the sn-2 position of the glycerol backbone. PA is then transferred to the inner mitochondrial membrane to continue cardiolipin synthesis. Fourth, magnesium-dependent phosphatidate cytidylyltransferase catalyzes the conversion of PA into CDP-diacylglycerol. Fifth, CDP-diacylglycerol--glycerol-3-phosphate 3-phosphatidyltransferase synthesizes phosphatidylglycerophosphate (PGP). Sixth, phosphatidylglycerophosphatase and protein-tyrosine phosphatase dephosphorylates PGP to form phosphatidylglycerol (PG). Last, cardiolipin synthase catalyzes the synthesis of cardiolipin by transferring a phosphatidyl group from a second CDP-diacylglycerol to PG. It requires a divalent metal cation cofactor.

References:
PMID 15057822, PMID 22673903, PMID 15489334, PMID 15632090